AGORA2 Clostridium perfringens C str JGS1495: Flavonoid, isoflavonoid, and polyphenol metabolism
Organism: Clostridium perfringens C str JGS1495
19 reactions and 12 genes.

reaction | equation | compartment | EC | gene rule | PMID
UDP-glucose:1,2-diacyl-3-O-(alpha-D-glucopyranosyl)-sn-glycerol (1->2) glucosyltransferase | 1,2-Diacyl-3-O-(alpha-D-glucopyranosyl)-sn-glycerol + UDPglucose <-> 1,2-Diacyl-3-O-(alpha-D-glucopyranosyl(1->2)-O-alpha-D- glucopyranosyl)sn-glycerol + proton + UDP | cytosol | - | WP_003449906.1 | -
Deoxylimonate A-ring-lactonohydrolase | Deoxylimonate + Water <-> Deoxylimononic acid D-ring-lactone + proton | cytosol | - | CPC_RS07975 or WP_003450387.1 | -
Gamma-Coniceine reductase | gamma-Coniceine + Nicotinamide adenine dinucleotide phosphate - reduced <-> Coniine + Nicotinamide adenine dinucleotide phosphate | cytosol | - | WP_003449450.1 | -
hydroxycinnamoyl-CoA:anthocyanidin 3,5-diglucoside 5-O-glucoside-6-O-hydroxycinnamoyltransferase | Caffeoyl-CoA + Pelargonidin 3,5-di-beta-D-glucoside <-> Coenzyme A + proton + Pelargonidin 3-glucoside 5-caffeoylglucoside | cytosol | - | CPC_RS06480 | -
hydroxycinnamoyl-CoA:anthocyanidin 3,5-diglucoside 5-O-glucoside-6-O-hydroxycinnamoyltransferase | Caffeoyl-CoA + Delphinidin 3,5-diglucoside <-> Coenzyme A + Delphinidin 3-glucoside 5-caffoyl-glucoside + proton | cytosol | - | CPC_RS06480 | -
hydroxycinnamoyl-CoA:anthocyanidin 3,5-diglucoside 5-O-glucoside-6-O-hydroxycinnamoyltransferase | 4-coumaroyl-CoA(4-) + Pelargonidin 3,5-di-beta-D-glucoside <-> Pelargonidin 3-O-beta-D-glucoside 5-O-(6-coumaroyl-beta-D-glucoside) + Coenzyme A | cytosol | - | CPC_RS06480 | -
hydroxycinnamoyl-CoA:anthocyanidin 3,5-diglucoside 5-O-glucoside-6-O-hydroxycinnamoyltransferase | 4-coumaroyl-CoA(4-) + Delphinidin 3,5-diglucoside <-> Delphinidin 3-O-beta-D-glucoside 5-O-(6-coumaroyl-beta-D-glucoside) + Coenzyme A | cytosol | - | CPC_RS06480 | -
hydroxycinnamoyl-CoA:anthocyanidin 3,5-diglucoside 5-O-glucoside-6-O-hydroxycinnamoyltransferase | Caffeoyl-CoA + Cyanin <-> Cyanidin 3-glucoside 5-caffeoylglucoside + Coenzyme A + proton | cytosol | - | CPC_RS06480 | -
hydroxycinnamoyl-CoA:anthocyanidin 3,5-diglucoside 5-O-glucoside-6-O-hydroxycinnamoyltransferase | 4-coumaroyl-CoA(4-) + Cyanin <-> Cyanidin 3-O-beta-D-glucoside 5-O-(6-coumaroyl-beta-D-glucoside) + Coenzyme A | cytosol | - | CPC_RS06480 | -
4-Methylumbelliferyl-acetate acylhydrolase | 4-Methylumbelliferyl acetate + Water <-> Acetate + proton + Hymecromone | cytosol | - | WP_003449548.1 | -
(R)-mandelate:NAD+ 2-oxidoreductase | Nicotinamide adenine dinucleotide + (R)-Mandelate <-> Benzoylformate + proton + Nicotinamide adenine dinucleotide - reduced | cytosol | - | CPC_RS08400 or WP_003451663.1 | -
quercetin:oxygen 2,3-oxidoreductase (decyclizing) | O2 + Quercetin <-> 2-Protocatechoylphloroglucinolcarboxylate + carbon monoxide | cytosol | - | WP_003449262.1 | -
(R)-(+)-Citronellal:NAD+ Oxidoreductase | Water + Nicotinamide adenine dinucleotide + (R)-(+)-Citronellal <-> Citronellate + 2 proton + Nicotinamide adenine dinucleotide - reduced | cytosol | - | CPC_RS08400 or WP_003451663.1 | -
(S)-(-)-Citronellal:NAD+ Oxidoreductase | Water + Nicotinamide adenine dinucleotide + (S)-3,7-Dimethyloct-6-enal <-> Citronellate + 2 proton + Nicotinamide adenine dinucleotide - reduced | cytosol | - | WP_003451663.1 or CPC_RS08400 | -
S-Adenosyl-L-methionine:5,7,4-trihydroxyflavone 4-O-methyltransferase | S-Adenosyl-L-methionine + Apigenin <-> Acacetin + S-Adenosyl-L-homocysteine + proton | cytosol | - | CPC_RS01415 | -
thiomorpholine-3-carboxylate:NADP+ 5,6-oxidoreductase | Nicotinamide adenine dinucleotide phosphate + Thiomorpholine 3-carboxylate <-> 3,4-Dehydrothiomorpholine-3-carboxylate + proton + Nicotinamide adenine dinucleotide phosphate - reduced | cytosol | - | WP_003453853.1 | -
thiomorpholine-3-carboxylate:NAD+ 5,6-oxidoreductase | Nicotinamide adenine dinucleotide + Thiomorpholine 3-carboxylate <-> 3,4-Dehydrothiomorpholine-3-carboxylate + proton + Nicotinamide adenine dinucleotide - reduced | cytosol | - | WP_003453853.1 | -
violaxanthin-neoxanthin isomerase (epoxide-opening) | Violaxanthin <-> Neoxanthin | cytosol | - | WP_003448552.1 | -
violaxanthin-neoxanthin isomerase (epoxide-opening) | 9-cis-Neoxanthin <-> 9-cis-Violaxanthin | cytosol | - | WP_003448552.1 | -